One subsystem of 1282.4634 (emmamglass/PATHGENN), a genome-scale metabolic model of Staphylococcus epidermidis: 84 reactions and 81 genes.
The model file names no subsystems; reactions are grouped by the subsystem or pathway that their identifiers have in BiGG, VMH, KEGG or MetaCyc, so a group may be only a fragment of its pathway.
Identifiers like bvo:Pan97_47360 are KEGG genes, often of other species, which seem to stand in for this genome's matching genes.

1. 3.6.4.9-RXN, EC 3.6.1.15, 3.6.1.3, 3.6.1.5
   ATP + H2O => ADP + Phosphate + H+  (cytosol)
   Genes: bvo:Pan97_47360 or hen:HPSNT_02025 or dao:Desac_2617 or aaxa:NCTC10138_00241 or ser:SERP2131 or saui:AZ30_00400 or csc:Csac_0225

2. 2',3'-Cyclic GMP 3'-nucleotidohydrolase, EC 3.1.4.16
   2',3'-Cyclic GMP + H2O <=> Gp + H+  (cytosol)
   Genes: skl:C7J89_10895 or seps:DP17_1188 or vim:GWK91_15975

3. 3'-nucleotidase (GMP), EC 3.1.3.6
   H2O + Gp => Guanosine + Phosphate  (cytosol)
   Genes: skl:C7J89_10895 or seps:DP17_1188 or vim:GWK91_15975

4. Guanosine ribohydrolase, EC 3.2.2.1
   H2O + Guanosine <=> Guanine + beta-D-Ribofuranose  (cytosol)
   Genes: ppe:PEPE_0161 or ser:SERP1865

5. Diphosphate 5-Phospho-Alpha-D-Ribosyltransferase, EC 2.4.2.22, 2.4.2.7, 2.4.2.8
   Guanine + PRPP => PPi + H+ + GMP  (cytosol)
   Genes: ser:SERP0149 or ser:SERP1198 or syf:Synpcc7942_2454 or ser:SERP0067 or thl:TEH_15350

6. Guanylate Kinase, EC 2.7.4.8
   GMP + ATP + H+ <=> GDP + ADP  (cytosol)
   Genes: sep:SE0885

7. Inosine-5'-Phosphate:Nadp+ Oxidoreductase (Aminating), EC 1.6.6.8, 1.7.1.7
   NADPH + 2 H+ + GMP => NADP + NH3 + IMP  (cytosol)
   Genes: ser:SERP0906

8. IMP dehydrogenase, EC 1.1.1.205
   H2O + NAD + IMP <=> XMP + NADH + H+  (cytosol)
   Genes: mig:Metig_1011 or pdg:BCM40_00055 or ser:SERP0069

9. Gmp Synthetase, EC 6.3.4.1, 6.3.5.2
   ATP + NH3 + XMP => PPi + AMP + 3 H+ + GMP  (cytosol)
   Genes: ser:SERP0070 or lsz:JCM16776_0247

10. 5'-AMP nucleotidase, EC 3.1.3.5
   H2O + GMP <=> Phosphate + Guanosine  (cytosol)
   Genes: sff:FOB90_10370 or vim:GWK91_15975 or cpip:CJF12_05395

11. GMP synthase, EC 6.3.5.2
   H2O + ATP + L-Glutamine + XMP => PPi + AMP + L-Glutamate + 3 H+ + GMP  (cytosol)
   Genes: ser:SERP0070 or lsz:JCM16776_0247

12. Xanthosine 5'-Phosphate Phosphohydrolase, EC 3.1.3.5
   H2O + XMP => Phosphate + Xanthosine  (cytosol)
   Genes: sff:FOB90_10370 or vim:GWK91_15975 or cpip:CJF12_05395

13. RXN0-363, EC 3.2.2.1, 3.2.2.8
   Xanthosine + H2O <=> D-Ribose + XAN  (cytosol)
   Genes: ppe:PEPE_0161 or ser:SERP1865

14. Xmp:Pyrophosphate Phosphoribosyltransferase, EC 2.4.2.22, 2.4.2.8
   XAN + PRPP => PPi + H+ + XMP  (cytosol)
   Genes: ser:SERP0149 or ser:SERP0067 or thl:TEH_15350

15. Xanthosine:Orthophosphate Ribosyltransferase, EC 2.4.2.-, 2.4.2.1
   XAN + Ribose 1-phosphate => Phosphate + Xanthosine  (cytosol)
   Genes: sep:SE1737

16. ADENYLOSUCCINATE-SYNTHASE-RXN, EC 6.3.4.4
   GTP + L-Aspartate + IMP => Adenylosuccinate + Phosphate + GDP + 2 H+  (cytosol)
   Genes: ser:SERP2536

17. 6-N-(1,2-dicarboxyethyl)AMP AMP-lyase, EC 4.3.2.2
   Adenylosuccinate <=> AMP + Fumarate  (cytosol)
   Genes: ser:SERP1446

18. 6-N-(1,2-Dicarboxyethyl)Amp Amp-Lyase, EC 4.3.2.2
   SAICAR <=> Fumarate + AICAR  (cytosol)
   Genes: ser:SERP1446

19. 10-Formyltetrahydrofolate:5'-phosphoribosyl-5-amino-4-, EC 2.1.2.3
   AICAR + 10-Formyltetrahydrofolate <=> FAICAR + Tetrahydrofolate  (cytosol)
   Genes: ser:SERP0658

20. Phosphoribosylglycinamide Formyltransferase, EC 2.1.2.2
   10-Formyltetrahydrofolate + GAR <=> H+ + Tetrahydrofolate + N-Formyl-GAR  (cytosol)
   Genes: ser:SERP0657

21. Phosphoribosylformylglycinamidine Synthase, EC 6.3.5.3
   H2O + ATP + L-Glutamine + N-Formyl-GAR => 5'-Phosphoribosylformylglycinamidine + ADP + Phosphate + L-Glutamate + H+  (cytosol)
   Genes: taci:TDSAC_1210 or tnr:Thena_1233

22. Phosphoribosylformylglycinamidine Cyclo-Ligase, EC 6.3.3.1
   ATP + 5'-Phosphoribosylformylglycinamidine <=> ADP + Phosphate + H+ + AIR  (cytosol)
   Genes: ser:SERP0656

23. 5-Amino-1-(5-Phospho-D-Ribosyl)Imidazole:Carbon-Dioxide Ligase (Adp-Forming), EC 6.3.4.18
   H2CO3 + AIR + ATP => 5-phosphoribosyl-5-carboxyaminoimidazole + ADP + Phosphate + 2 H+  (cytosol)
   Genes: sep:SE0763

24. IMP 1,2-hydrolase (decyclizing), EC 2.1.2.3, 3.5.4.10
   FAICAR => IMP + H2O  (cytosol)
   Genes: ser:SERP0658

25. 5'-AMP nucleotidase, EC 3.1.3.5, 3.1.3.99
   H2O + IMP <=> Phosphate + Inosine  (cytosol)
   Genes: sff:FOB90_10370 or vim:GWK91_15975 or cpip:CJF12_05395

26. Inosinase, EC 3.2.2.1, 3.2.2.2
   Inosine + H2O <=> HYXN + beta-D-Ribofuranose  (cytosol)
   Genes: ppe:PEPE_0161 or ser:SERP1865

27. Hypoxanthine Phosphoribosyltransferase, EC 2.4.2.8
   HYXN + PRPP => PPi + H+ + IMP  (cytosol)
   Genes: ser:SERP0149

28. Inosine:Phosphate Alpha-D-Ribosyltransferase, EC 2.4.2.1, 2.4.2.15
   HYXN + Ribose 1-phosphate => Phosphate + Inosine  (cytosol)
   Genes: sep:SE1737

29. Deoxyinosine:orthophosphate ribosyltransferase, EC 2.4.2.1, 2.4.2.4
   HYXN + deoxyribose-1-phosphate => Deoxyinosine + Phosphate  (cytosol)
   Genes: sep:SE1737

30. N-Ribosyladenine Ribohydrolase, EC 3.2.2.1, 3.2.2.7
   H2O + Adenosine <=> Adenine + beta-D-Ribofuranose  (cytosol)
   Genes: ppe:PEPE_0161 or ser:SERP1865

31. ADENPRIBOSYLTRAN-RXN, EC 2.4.2.7, 2.4.2.8
   Adenine + PRPP => PPi + AMP + H+  (cytosol)
   Genes: ser:SERP0149 or ser:SERP1198 or syf:Synpcc7942_2454

32. Purine Nucleoside Phosphorylase, EC 2.4.2.1
   Phosphate + Adenosine <=> Adenine + Ribose 1-phosphate  (cytosol)
   Genes: sep:SE1737

33. Deoxyadenosine:orthophosphate ribosyltransferase, EC 2.4.2.1
   Adenine + deoxyribose-1-phosphate => Deoxyadenosine + Phosphate  (cytosol)
   Genes: sep:SE1737

34. ATP:deoxyadenosine 5'-phosphotransferase, EC 2.7.1.76
   ATP + Deoxyadenosine <=> dAMP + ADP + H+  (cytosol)
   Genes: ser:SERP0202

35. 2'-Deoxyadenosine 5'-monophosphate phosphohydrolase, EC 3.1.3.5
   H2O + dAMP => Phosphate + Deoxyadenosine  (cytosol)
   Genes: sff:FOB90_10370 or pgz:C2E15_14480 or vim:GWK91_15975 or cpip:CJF12_05395

36. Atp:Damp Phosphotransferase, EC 2.7.4.11, 2.7.4.3
   ATP + H+ + dAMP <=> ADP + dADP  (cytosol)
   Genes: ser:SERP1810

37. Dadp Phosphotransferase, EC 2.7.4.6
   dADP + ATP <=> dATP + ADP  (cytosol)
   Genes: ser:SERP1037

38. dATP:pyruvate 2-O-phosphotransferase, EC 2.7.1.40
   Phosphoenolpyruvate + H+ + dADP <=> Pyruvate + dATP  (cytosol)
   Genes: ser:SERP1261

39. GTP:pyruvate 2-O-phosphotransferase, EC 2.7.1.40
   GDP + Phosphoenolpyruvate + H+ <=> Pyruvate + GTP  (cytosol)
   Genes: ser:SERP1261

40. dATP:pyruvate O2-phosphotransferase, EC 2.7.1.40
   Phosphoenolpyruvate + H+ + dGDP <=> Pyruvate + dGTP  (cytosol)
   Genes: ser:SERP1261

41. dGTP triphosphohydrolase, EC 3.1.5.1
   dGTP + H2O <=> Deoxyguanosine + Triphosphate + H+  (cytosol)
   Genes: crs:FQB35_08135

42. ATP:deoxyguanosine 5'-phosphotransferase, EC 2.7.1.113
   ATP + Deoxyguanosine <=> ADP + H+ + dGMP  (cytosol)
   Genes: ser:SERP0203

43. Dgmp Phosphotransferase, EC 2.7.4.12, 2.7.4.8
   dGMP + ATP + H+ <=> dGDP + ADP  (cytosol)
   Genes: sep:SE0885

44. Dgdp Phosphotransferase, EC 2.7.4.6
   ATP + dGDP <=> ADP + dGTP  (cytosol)
   Genes: ser:SERP1037

45. 2'-Deoxyguanosine 5'-triphosphate diphosphohydrolase, EC 3.6.1.-, 3.6.1.19
   H2O + dGTP => PPi + 2 H+ + dGMP  (cytosol)
   Genes: sep:SE0844

46. 2'-Deoxyguanosine 5'-monophosphate phosphohydrolase, EC 3.1.3.5
   H2O + dGMP => Phosphate + Deoxyguanosine  (cytosol)
   Genes: sff:FOB90_10370 or pgz:C2E15_14480 or vim:GWK91_15975 or cpip:CJF12_05395

47. 2'-Deoxyguanosine 5'-diphosphate:oxidized-thioredoxin, EC 1.17.4.1
   GDP + trdrd <=> H2O + dGDP + trdox  (cytosol)
   Genes: ser:SERP0397 or pzi:CWO85_01355 or ser:SERP0398

48. 2'-Deoxyadenosine 5'-diphosphate:oxidized-thioredoxin, EC 1.17.4.1
   ADP + trdrd <=> H2O + dADP + trdox  (cytosol)
   Genes: ser:SERP0397 or pzi:CWO85_01355 or ser:SERP0398

49. Amp Phosphoribohydrolase, EC 3.2.2.4
   H2O + AMP <=> alpha-D-Ribose 5-phosphate + Adenine  (cytosol)
   Genes: hmar:HVMH_2005

50. Purine Nucleoside Phosphorylase, EC 2.4.2.1, 2.4.2.15
   Guanine + Ribose 1-phosphate => Phosphate + Guanosine  (cytosol)
   Genes: sep:SE1737

51. Deoxyguanosine:orthophosphate ribosyltransferase, EC 2.4.2.1, 2.4.2.4
   deoxyribose-1-phosphate + Guanine => Phosphate + Deoxyguanosine  (cytosol)
   Genes: sep:SE1737

52. 2',3'-Cyclic AMP 3'-nucleotidohydrolase, EC 3.1.4.16
   2',3'-Cyclic AMP + H2O <=> 3'-AMP + H+  (cytosol)
   Genes: skl:C7J89_10895 or seps:DP17_1188 or vim:GWK91_15975

53. 3'-Adenosine monophosphate phosphohydrolase, EC 3.1.3.6
   H2O + 3'-AMP => Adenosine + Phosphate  (cytosol)
   Genes: skl:C7J89_10895 or seps:DP17_1188 or vim:GWK91_15975

54. ADENOSINE-KINASE-RXN, EC 2.7.1.20, 2.7.1.74
   ATP + Adenosine => ADP + AMP + H+  (cytosol)
   Genes: ser:SERP0202

55. Gtp Diphosphokinase, EC 2.7.6.5
   ATP + GTP <=> Guanosine 5'-triphosphate,3'-diphosphate + AMP + 2 H+  (cytosol)
   Genes: sep:SE0695 or ser:SERP1196 or ser:SERP2065

56. Guanosine-5'-Triphosphate,3'-Diphosphate Pyrophosphatase, EC 3.6.1.11, 3.6.1.40
   H2O + Guanosine 5'-triphosphate,3'-diphosphate => Guanosine 3',5'-bis(diphosphate) + Phosphate + H+  (cytosol)
   Genes: ser:SERP2046 or tav:G4V39_10830

57. Guanosine-3',5'-bis(diphosphate) 3'-pyrophosphohydrolase, EC 3.1.7.2
   H2O + Guanosine 3',5'-bis(diphosphate) => PPi + GDP  (cytosol)
   Genes: ser:SERP1196

58. Sulfate Adenylyltransferase, EC 2.7.7.4
   APS + PPi => Sulfate + ATP  (cytosol)
   Genes: fer:FNB15_04195 or aeh:Mlg_1260 or sep:SE2175 or pmob:HG718_01310 or pgz:C2E15_16770 or nwi:Nwi_2764 or aoz:HUE56_19560

59. Adenylylsulfate Kinase, EC 2.7.1.25
   ATP + APS <=> 3-phosphoadenylylsulfate + ADP + H+  (cytosol)
   Genes: fer:FNB15_04195 or pmob:HG718_01310 or nwi:Nwi_2764 or aoz:HUE56_19560 or ser:SERP2185

60. Adenylate Cyclase, Nucleus, EC 4.6.1.1
   ATP => PPi + H+ + cAMP  (cytosol)
   Genes: fri:FraEuI1c_6737 or sok:D0B54_20820 or len:LEP3755_10520 or oac:Oscil6304_4176 or lfs:HFV01_24045 or aba:Acid345_2395 or ter:Tery_3412

61. Adenosine 3',5'-Phosphate 5'-Nucleotidohydrolase, Nucleus, EC 3.1.4.17, 3.1.4.53
   cAMP + H2O => AMP + H+  (cytosol)
   Genes: sbx:CA265_00880 or ccoh:SAMEA4530647_0482

62. Guanylate Cyclase, Nucleus, EC 4.6.1.1, 4.6.1.2
   GTP => cGMP + PPi + H+  (cytosol)
   Genes: fri:FraEuI1c_6737 or sok:D0B54_20820 or len:LEP3755_10520 or oac:Oscil6304_4176 or lfs:HFV01_24045 or aba:Acid345_2395 or ter:Tery_3412

63. Phosphoribosylaminoimidazole-Succinocarboxamide Synthetase, EC 6.3.2.6
   5'-Phosphoribosyl-4-carboxy-5-aminoimidazole + ATP + L-Aspartate => SAICAR + ADP + Phosphate + 2 H+  (cytosol)
   Genes: ser:SERP0651

64. 5-carboxyamino-1-(5-phospho-D-ribosyl)imidazole carboxymutase, EC 5.4.99.18
   5'-Phosphoribosyl-4-carboxy-5-aminoimidazole => H+ + 5-phosphoribosyl-5-carboxyaminoimidazole  (cytosol)
   Genes: sep:SE0762 or cace:CACET_c03660

65. ATP:IDP phosphotransferase, EC 2.7.4.6
   IDP + ATP <=> ITP + ADP  (cytosol)
   Genes: ser:SERP1037

66. Inosine 5'-triphosphate pyrophosphohydrolase, EC 3.6.1.-, 3.6.1.19, 3.6.1.8
   H2O + ITP => PPi + 2 H+ + IMP  (cytosol)
   Genes: dao:Desac_2617 or sep:SE0844

67. ATP:ADP phosphatransferase
   =>
   Genes: ser:SERP1037 Closed in the default model.

68. Gdp Phosphotransferase, EC 2.7.4.6
   ATP + GDP <=> ADP + GTP  (cytosol)
   Genes: ser:SERP1037

69. Atp:Didp Phosphotransferase, EC 2.7.4.6
   dIDP + ATP <=> dITP + ADP  (cytosol)
   Genes: ser:SERP1037

70. 2'-Deoxyinosine-5'-triphosphate pyrophosphohydrolase, EC 3.6.1.-, 3.6.1.19
   H2O + dITP => dIMP + PPi + 2 H+  (cytosol)
   Genes: sep:SE0844

71. GTP diphosphohydrolase (diphosphate-forming), EC 3.6.1.19, 3.6.1.8
   H2O + GTP => PPi + 2 H+ + GMP  (cytosol)
   Genes: dao:Desac_2617 or sep:SE0844

72. ATP Pyrophosphatase, EC 3.6.1.8
   H2O + ATP => PPi + AMP + 2 H+  (cytosol)
   Genes: dao:Desac_2617

73. 1-(5'-Phosphoribosyl)-5-Amino-4-Imidazolecarboxamide:Pyrophosphate Phosphoribosyltransferase, EC 2.4.2.7
   5-Amino-4-imidazolecarboxyamide + PRPP => AICAR + PPi + H+  (cytosol)
   Genes: ser:SERP1198 or syf:Synpcc7942_2454

74. 5'-Nucleotidase, EC 3.1.3.5
   H2O + AMP => Phosphate + Adenosine  (cytosol)
   Genes: sff:FOB90_10370 or vim:GWK91_15975 or cpip:CJF12_05395

75. Urate,Nadh:Oxygen Oxidoreductase (5-Hydroxyisourate Forming), EC 1.14.13.113
   Urate + NADH + O2 + H+ => 5-Hydroxyisourate + H2O + NAD  (cytosol)
   Genes: kgy:EHF36_08190 or bfd:NCTC4823_00228

76. Adenylokinase, EC 2.7.4.3
   ATP + AMP + H+ <=> 2 ADP  (cytosol)
   Genes: ser:SERP1810

77. ATP:carbamate phosphotransferase, EC 2.7.2.2
   ADP + 2 H+ + Carbamoylphosphate => ATP + CO2 + NH3  (cytosol)
   Genes: sax:USA300HOU_0066 or ser:SERP2352

78. XTP pyrophosphohydrolase, EC 3.6.1.-, 3.6.1.19, 3.6.1.66
   XTP + H2O => PPi + 2 H+ + XMP  (cytosol)
   Genes: sep:SE0844

79. Adp-Ribose Pyrophosphatase, EC 3.6.1.-, 3.6.1.13, 3.6.1.21
   ADPribose + H2O => AMP + 2 H+ + ribose-5-phosphate  (cytosol)
   Genes: ser:SERP1062

80. APS:ATP adenylyltransferase, EC 2.7.7.53
   ATP + APS => AppppA + Sulfate + H+  (cytosol)
   Genes: cef:CE0265

81. Bis(5'-Nucleosyl)-Tetraphosphatase (Symmetrical), EC 3.6.1.41
   H2O + AppppA <=> 2 ADP  (cytosol)
   Genes: rma:Rmag_0549

82. ADP:ATP adenylyltransferase, EC 2.7.7.53
   ATP + ADP => Phosphate + H+ + AppppA  (cytosol)
   Genes: cef:CE0265

83. Glutamine Ribosylpyrophosphate 5-Phosphate Amidotransferase, EC 2.4.2.14
   H2O + L-Glutamine + PRPP => PPi + L-Glutamate + H+ + 5-Phosphoribosylamine  (cytosol)
   Genes: sepp:SEB_00744

84. Phosphoribosylglycinamide Synthetase, EC 6.3.4.13
   5-Phosphoribosylamine + ATP + Glycine => ADP + Phosphate + H+ + GAR  (cytosol)
   Genes: seps:DP17_2105

Subsystem: Purine metabolism